1461580.3 (emmamglass/ProbioticsAndWomensHealth): Tyrosine metabolism
Organism: Neobacillus jeddahensis
11 reactions and 10 genes.
The model file names no subsystems; reactions are grouped by the subsystem or pathway that their identifiers have in BiGG, VMH, KEGG or MetaCyc, so a group may be only a fragment of its pathway.
The model names genes by KEGG entries, such as psyo:PB01_10745. These are probably homologs, not this organism's own genes.

1. 3-Hydroxyphenylacetate,NADH:oxygen oxidoreductase (3-hydroxylating) (rxn02363_c), EC 1.14.13.3, 1.14.14.9
   3-Hydroxyphenylacetate + NADH + O2 + H+ => Homoprotocatechuate + H2O + NAD  (cytosol)
   Genes: psyo:PB01_10745

2. 4-hydroxyphenylacetate,NADH:oxygen oxidoreductase (3-hydroxylating) (rxn01945_c), EC 1.14.13.3, 1.14.14.9
   4-Hydroxyphenylacetate + NADH + O2 + H+ => Homoprotocatechuate + H2O + NAD  (cytosol)
   Genes: psyo:PB01_10745

3. 3-Fumarylpyruvate Fumarylhydrolase (rxn00801_c), EC 3.7.1.-, 3.7.1.20, 3.7.1.5
   3-Fumarylpyruvate + H2O => Pyruvate + H+ + Fumarate  (cytosol)
   Genes: bha:BH2000

4. Adrenaline Oxidase (rxn21212_c), EC 1.4.3.4
   L-Adrenaline + H2O + O2 => H2O2 + Methanamine + 3,4-Dihydroxymandelaldehyde  (cytosol)
   Genes: pbut:DTO10_07895

5. 3,4-Dihydroxyphenylglycolaldehyde Reductase (rxn38318_c), EC 1.1.1.1
   3,4-Dihydroxymandelaldehyde + NADH + H+ <=> 3,4-Dihydroxyphenylethyleneglycol + NAD  (cytosol)
   Genes: bson:S101395_05007 or bgy:BGLY_4675 or bmd:BMD_3612 or bacq:DOE78_21720 or rpc:RPC_2974 or chl:Chy400_1803 or bxe:Bxe_B2518

6. Normetanephrine Oxidase (rxn21214_c), EC 1.4.3.4
   L-Normetanephrine + H2O + O2 => 3-Methoxy-4-hydroxyphenylglycolaldehyde + NH3 + H2O2  (cytosol)
   Genes: pbut:DTO10_07895

7. 4-(2-Aminoethyl)-1,2-benzenediol:oxygen (rxn27000_c), EC 1.4.3.21, 1.4.3.4, 1.4.3.6
   Dopamine + H2O + O2 => Protocatechuatealdehyde + NH3 + H2O2  (cytosol)
   Genes: pbut:DTO10_07895

8. Tyramine:oxygen oxidoreductase(deaminating)(flavin-containing) (rxn01715_c), EC 1.4.3.21, 1.4.3.4, 1.4.3.6
   Tyramine + H2O + O2 => 4-Hydroxyphenylacetaldehyde + NH3 + H2O2  (cytosol)
   Genes: pbut:DTO10_07895

9. Metanephrine Oxidase (rxn21216_c), EC 1.4.3.4
   L-Metanephrine + H2O + O2 => H2O2 + Methanamine + 3-Methoxy-4-hydroxyphenylglycolaldehyde  (cytosol)
   Genes: pbut:DTO10_07895

10. 3-Methoxytyramine:Oxygen Oxidoreductase (Deaminating) (Copper-Containing) (rxn03342_c), EC 1.4.3.4
   3-Methoxytyramine + H2O + O2 => 3-Methoxy-4-hydroxyphenylacetaldehyde + NH3 + H2O2  (cytosol)
   Genes: pbut:DTO10_07895

11. Noradrenaline Oxidase (rxn21211_c), EC 1.4.3.4
   Arterenol + H2O + O2 => NH3 + H2O2 + 3,4-Dihydroxymandelaldehyde  (cytosol)
   Genes: pbut:DTO10_07895

Genes: psyo:PB01_10745, bson:S101395_05007, bgy:BGLY_4675, bmd:BMD_3612, bacq:DOE78_21720, rpc:RPC_2974, chl:Chy400_1803, bxe:Bxe_B2518, bha:BH2000, pbut:DTO10_07895